One subsystem of protein (wtscott31/megasphaera-mjr8396c-gem), a genome-scale metabolic model of Bifidobacterium adolescentis: 33 reactions and 4 genes.

1. Butanoate:CoA ligase (AMP-forming), EC 6.2.1.2, 6.2.1.3
   ATP + CoA + Butyrate → PPi + H+ + AMP + Butyryl-CoA  (cytosol)
   Genes: WP_003809451.1 or WP_033499457.1 or WP_038444429.1 or WP_038445168.1

2. Palmitate:CoA ligase (AMP-forming), EC 6.2.1.2, 6.2.1.3
   ATP + CoA + Palmitate → PPi + H+ + AMP + Palmitoyl-CoA  (cytosol)
   Genes: WP_003809451.1 or WP_033499457.1 or WP_038444429.1 or WP_038445168.1

3. FACOAL140(ISO), EC 6.2.1.2, 6.2.1.3
   ATP + CoA + fa1 → PPi + AMP + fa1coa  (cytosol)
   Genes: WP_003809451.1 or WP_033499457.1 or WP_038444429.1 or WP_038445168.1

4. FACOAL150(anteiso), EC 6.2.1.2, 6.2.1.3
   ATP + CoA + fa4 → PPi + AMP + fa4coa  (cytosol)
   Genes: WP_003809451.1 or WP_033499457.1 or WP_038444429.1 or WP_038445168.1

5. FACOAL150(ISO), EC 6.2.1.2, 6.2.1.3
   ATP + CoA + fa3 → PPi + AMP + fa3coa  (cytosol)
   Genes: WP_003809451.1 or WP_033499457.1 or WP_038444429.1 or WP_038445168.1

6. FACOAL160(ISO), EC 6.2.1.2, 6.2.1.3
   ATP + CoA + fa6 → PPi + AMP + fa6coa  (cytosol)
   Genes: WP_003809451.1 or WP_033499457.1 or WP_038444429.1 or WP_038445168.1

7. FACOAL170(anteiso), EC 6.2.1.2, 6.2.1.3
   ATP + CoA + fa12 → PPi + AMP + fa12coa  (cytosol)
   Genes: WP_003809451.1 or WP_033499457.1 or WP_038444429.1 or WP_038445168.1

8. FACOAL170(ISO), EC 6.2.1.2, 6.2.1.3
   ATP + CoA + fa11 → PPi + AMP + fa11coa  (cytosol)
   Genes: WP_003809451.1 or WP_033499457.1 or WP_038444429.1 or WP_038445168.1

9. acyl-coenzyme A ligase, EC 6.2.1.2, 6.2.1.3
   ATP + CoA + Myristic acid → PPi + H+ + AMP + Myristoyl-CoA  (cytosol)
   Genes: WP_003809451.1 or WP_033499457.1 or WP_038444429.1 or WP_038445168.1

10. fatty-acid-CoA ligase (decanoate transport via vectoral Co-A coupling), EC 6.2.1.2, 6.2.1.3
   ATP [cytosol] + CoA [cytosol] + H+ [extracellular space] + Decanoate [extracellular space] → PPi [cytosol] + 2 H+ [cytosol] + AMP [cytosol] + Decanoyl-CoA [cytosol]
   Genes: WP_003809451.1 or WP_033499457.1 or WP_038444429.1 or WP_038445168.1

11. fatty-acid-CoA ligase (dodecanoate transport via vectoral Co-A coupling), EC 6.2.1.2, 6.2.1.3
   ATP [cytosol] + CoA [cytosol] + H+ [extracellular space] + ddca [extracellular space] → PPi [cytosol] + 2 H+ [cytosol] + AMP [cytosol] + Lauroyl-CoA [cytosol]
   Genes: WP_003809451.1 or WP_033499457.1 or WP_038444429.1 or WP_038445168.1

12. fatty-acid-CoA ligase (tetradecanoate transport via vectoral Co-A coupling), EC 6.2.1.2, 6.2.1.3
   ATP [cytosol] + CoA [cytosol] + H+ [extracellular space] + Myristic acid [extracellular space] → PPi [cytosol] + 2 H+ [cytosol] + AMP [cytosol] + Myristoyl-CoA [cytosol]
   Genes: WP_003809451.1 or WP_033499457.1 or WP_038444429.1 or WP_038445168.1

13. fatty-acid-CoA ligase (tetradecenoate transport via vectoral Co-A coupling), EC 6.2.1.2, 6.2.1.3
   ATP [cytosol] + CoA [cytosol] + H+ [extracellular space] + tetradecenoate [extracellular space] → PPi [cytosol] + H+ [cytosol] + AMP [cytosol] + Tetradecenoyl-CoA [cytosol]
   Genes: WP_003809451.1 or WP_033499457.1 or WP_038444429.1 or WP_038445168.1

14. fatty-acid-CoA ligase (hexadecanoate transport via vectoral Co-A coupling), EC 6.2.1.2, 6.2.1.3
   ATP [cytosol] + CoA [cytosol] + H+ [extracellular space] + Palmitate [extracellular space] → PPi [cytosol] + 2 H+ [cytosol] + AMP [cytosol] + Palmitoyl-CoA [cytosol]
   Genes: WP_003809451.1 or WP_033499457.1 or WP_038444429.1 or WP_038445168.1

15. fatty-acid-CoA ligase (hexadecenoate transport via vectoral Co-A coupling), EC 6.2.1.2, 6.2.1.3
   ATP [cytosol] + CoA [cytosol] + H+ [extracellular space] + hexadecenoate [extracellular space] → PPi [cytosol] + H+ [cytosol] + AMP [cytosol] + Hexadecenoyl-CoA [cytosol]
   Genes: WP_003809451.1 or WP_033499457.1 or WP_038444429.1 or WP_038445168.1

16. fatty-acid-CoA ligase (octadecanoate transport via vectoral Co-A coupling), EC 6.2.1.2, 6.2.1.3
   ATP [cytosol] + CoA [cytosol] + H+ [extracellular space] + ocdca [extracellular space] → PPi [cytosol] + 2 H+ [cytosol] + AMP [cytosol] + strcoa [cytosol]
   Genes: WP_003809451.1 or WP_033499457.1 or WP_038444429.1 or WP_038445168.1

17. fatty-acid-CoA ligase (octadecenoate transport via vectoral Co-A coupling), EC 6.2.1.2, 6.2.1.3
   ATP [cytosol] + CoA [cytosol] + H+ [extracellular space] + octadecenoate [extracellular space] → PPi [cytosol] + H+ [cytosol] + AMP [cytosol] + Octadecenoyl-CoA [cytosol]
   Genes: WP_003809451.1 or WP_033499457.1 or WP_038444429.1 or WP_038445168.1

18. fatty-acid-CoA ligase (hexanoate transport via vectoral Co-A coupling), EC 6.2.1.2, 6.2.1.3
   ATP [cytosol] + CoA [cytosol] + H+ [extracellular space] + Hexanoate [extracellular space] → PPi [cytosol] + 2 H+ [cytosol] + AMP [cytosol] + Hexanoyl-CoA [cytosol]
   Genes: WP_003809451.1 or WP_033499457.1 or WP_038444429.1 or WP_038445168.1

19. fatty-acid-CoA ligase (octanoate transport via vectoral Co-A coupling), EC 6.2.1.2, 6.2.1.3
   ATP [cytosol] + CoA [cytosol] + H+ [extracellular space] + octanoate [extracellular space] → PPi [cytosol] + 2 H+ [cytosol] + AMP [cytosol] + Octanoyl-CoA [cytosol]
   Genes: WP_003809451.1 or WP_033499457.1 or WP_038444429.1 or WP_038445168.1

20. octanoyl-CoA ligase, EC 6.2.1.2, 6.2.1.3
   ATP + CoA + octanoate → PPi + H+ + AMP + Octanoyl-CoA  (cytosol)
   Genes: WP_003809451.1 or WP_033499457.1 or WP_038444429.1 or WP_038445168.1

21. fatty-acid--CoA ligase (octadecynoate), EC 6.2.1.2, 6.2.1.3
   ATP + CoA + octadecynoate → PPi + AMP + Octadecynoyl-CoA  (cytosol)
   Genes: WP_003809451.1 or WP_033499457.1 or WP_038444429.1 or WP_038445168.1

22. acyl-coenzyme A ligase, EC 6.2.1.2, 6.2.1.3
   ATP + CoA + ocdca → PPi + H+ + AMP + strcoa  (cytosol)
   Genes: WP_003809451.1 or WP_033499457.1 or WP_038444429.1 or WP_038445168.1

23. acyl-coenzyme A ligase, EC 6.2.1.2, 6.2.1.3
   ATP + CoA + ddca → PPi + H+ + AMP + Lauroyl-CoA  (cytosol)
   Genes: WP_003809451.1 or WP_033499457.1 or WP_038444429.1 or WP_038445168.1

24. fatty-acid--CoA ligase (decanoate), peroxisomal, EC 6.2.1.2, 6.2.1.3
   ATP + CoA + Decanoate → PPi + H+ + AMP + Decanoyl-CoA  (cytosol)
   Genes: WP_003809451.1 or WP_033499457.1 or WP_038444429.1 or WP_038445168.1

25. fatty-acid--CoA ligase (Iso-C16:1), EC 6.2.1.2, 6.2.1.3
   ATP + CoA + Fatty acid (Iso-C16:1) ⇌ PPi + H+ + AMP + Iso-C16:1 CoA  (cytosol)
   Genes: WP_003809451.1 or WP_033499457.1 or WP_038444429.1 or WP_038445168.1

26. fatty-acid--CoA ligase (anteiso-C17:1), EC 6.2.1.2, 6.2.1.3
   ATP + CoA + Fatty acid (Anteiso-C17:1) ⇌ PPi + H+ + AMP + Anteiso-C17:1 CoA  (cytosol)
   Genes: WP_003809451.1 or WP_033499457.1 or WP_038444429.1 or WP_038445168.1

27. fatty-acid--CoA ligase (Iso-C17:1), EC 6.2.1.2, 6.2.1.3
   ATP + CoA + Fatty acid (Iso-C17:1) ⇌ PPi + H+ + AMP + Iso-C17:1 CoA  (cytosol)
   Genes: WP_003809451.1 or WP_033499457.1 or WP_038444429.1 or WP_038445168.1

28. fatty-acid--CoA ligase (Iso-C14:0), EC 6.2.1.2, 6.2.1.3
   ATP + CoA + fa1 → PPi + AMP + Iso-C14:0 CoA  (cytosol)
   Genes: WP_003809451.1 or WP_033499457.1 or WP_038444429.1 or WP_038445168.1

29. fatty-acid--CoA ligase (anteiso-C15:0), EC 6.2.1.2, 6.2.1.3
   ATP + CoA + fa4 → PPi + AMP + Anteiso-C15:0 CoA  (cytosol)
   Genes: WP_003809451.1 or WP_033499457.1 or WP_038444429.1 or WP_038445168.1

30. fatty-acid--CoA ligase (Iso-C15:0), EC 6.2.1.2, 6.2.1.3
   ATP + CoA + fa3 → PPi + AMP + Iso-C15:0 CoA  (cytosol)
   Genes: WP_003809451.1 or WP_033499457.1 or WP_038444429.1 or WP_038445168.1

31. fatty-acid--CoA ligase (Iso-C16:0), EC 6.2.1.2, 6.2.1.3
   ATP + CoA + fa6 → PPi + AMP + Iso-C16:0 CoA  (cytosol)
   Genes: WP_003809451.1 or WP_033499457.1 or WP_038444429.1 or WP_038445168.1

32. fatty-acid--CoA ligase (Iso-C17:0), EC 6.2.1.2, 6.2.1.3
   ATP + CoA + fa11 → PPi + AMP + Iso-C17:0 CoA  (cytosol)
   Genes: WP_003809451.1 or WP_033499457.1 or WP_038444429.1 or WP_038445168.1

33. acyl coa transferase (c18:1(c9)), EC 6.2.1.2, 6.2.1.3
   ATP + CoA + Oleate → PPi + H+ + AMP + cis-octadec-9-enoyl-coa  (cytosol)
   Genes: WP_003809451.1 or WP_033499457.1 or WP_038444429.1 or WP_038445168.1

Subsystem: oleate beta-oxidation